linoleate biosynthesis II (animals) in an organism or community that the file does not name
Subsystem of B_wexlerae (DriesClose/Validation-PaRMMoSaHN), a genome-scale metabolic model of an organism or community that the file does not name. It holds 33 reactions and 1 gene.

reaction | equation | compartment | EC | gene rule | PMID
rxn00873_c0: Butanoate:CoA ligase (AMP-forming) | ATP + CoA + Butyrate → PPi + H+ + AMP + Butyryl-CoA | cytosol | 6.2.1.2, 6.2.1.3 | KMAKEL_13825 | -
rxn00947_c0: Palmitate:CoA ligase (AMP-forming) | ATP + CoA + Palmitate → PPi + H+ + AMP + Palmitoyl-CoA | cytosol | 6.2.1.2, 6.2.1.3 | KMAKEL_13825 | -
rxn05247_c0: FACOAL140(ISO) | ATP + CoA + fa1 → PPi + AMP + fa1coa | cytosol | 6.2.1.2, 6.2.1.3 | KMAKEL_13825 | -
rxn05248_c0: FACOAL150(anteiso) | ATP + CoA + fa4 → PPi + AMP + fa4coa | cytosol | 6.2.1.2, 6.2.1.3 | KMAKEL_13825 | -
rxn05249_c0: FACOAL150(ISO) | ATP + CoA + fa3 → PPi + AMP + fa3coa | cytosol | 6.2.1.2, 6.2.1.3 | KMAKEL_13825 | -
rxn05250_c0: FACOAL160(ISO) | ATP + CoA + fa6 → PPi + AMP + fa6coa | cytosol | 6.2.1.2, 6.2.1.3 | KMAKEL_13825 | -
rxn05251_c0: FACOAL170(anteiso) | ATP + CoA + fa12 → PPi + AMP + fa12coa | cytosol | 6.2.1.2, 6.2.1.3 | KMAKEL_13825 | -
rxn05252_c0: FACOAL170(ISO) | ATP + CoA + fa11 → PPi + AMP + fa11coa | cytosol | 6.2.1.2, 6.2.1.3 | KMAKEL_13825 | -
rxn05736_c0: acyl-coenzyme A ligase | ATP + CoA + Myristic acid → PPi + H+ + AMP + Myristoyl-CoA | cytosol | 6.2.1.2, 6.2.1.3 | KMAKEL_13825 | -
rxn08448_c0: fatty-acid-CoA ligase (decanoate transport via vectoral Co-A coupling) | ATP [cytosol] + CoA [cytosol] + H+ [extracellular space] + Decanoate [extracellular space] → PPi [cytosol] + 2 H+ [cytosol] + AMP [cytosol] + Decanoyl-CoA [cytosol] | several | 6.2.1.2, 6.2.1.3 | KMAKEL_13825 | -
rxn08449_c0: fatty-acid-CoA ligase (dodecanoate transport via vectoral Co-A coupling) | ATP [cytosol] + CoA [cytosol] + H+ [extracellular space] + ddca [extracellular space] → PPi [cytosol] + 2 H+ [cytosol] + AMP [cytosol] + Lauroyl-CoA [cytosol] | several | 6.2.1.2, 6.2.1.3 | KMAKEL_13825 | -
rxn08450_c0: fatty-acid-CoA ligase (tetradecanoate transport via vectoral Co-A coupling) | ATP [cytosol] + CoA [cytosol] + H+ [extracellular space] + Myristic acid [extracellular space] → PPi [cytosol] + 2 H+ [cytosol] + AMP [cytosol] + Myristoyl-CoA [cytosol] | several | 6.2.1.2, 6.2.1.3 | KMAKEL_13825 | -
rxn08451_c0: fatty-acid-CoA ligase (tetradecenoate transport via vectoral Co-A coupling) | ATP [cytosol] + CoA [cytosol] + H+ [extracellular space] + tetradecenoate [extracellular space] → PPi [cytosol] + H+ [cytosol] + AMP [cytosol] + Tetradecenoyl-CoA [cytosol] | several | 6.2.1.2, 6.2.1.3 | KMAKEL_13825 | -
rxn08452_c0: fatty-acid-CoA ligase (hexadecanoate transport via vectoral Co-A coupling) | ATP [cytosol] + CoA [cytosol] + H+ [extracellular space] + Palmitate [extracellular space] → PPi [cytosol] + 2 H+ [cytosol] + AMP [cytosol] + Palmitoyl-CoA [cytosol] | several | 6.2.1.2, 6.2.1.3 | KMAKEL_13825 | -
rxn08453_c0: fatty-acid-CoA ligase (hexadecenoate transport via vectoral Co-A coupling) | ATP [cytosol] + CoA [cytosol] + H+ [extracellular space] + hexadecenoate [extracellular space] → PPi [cytosol] + H+ [cytosol] + AMP [cytosol] + Hexadecenoyl-CoA [cytosol] | several | 6.2.1.2, 6.2.1.3 | KMAKEL_13825 | -
rxn08454_c0: fatty-acid-CoA ligase (octadecanoate transport via vectoral Co-A coupling) | ATP [cytosol] + CoA [cytosol] + H+ [extracellular space] + ocdca [extracellular space] → PPi [cytosol] + 2 H+ [cytosol] + AMP [cytosol] + strcoa [cytosol] | several | 6.2.1.2, 6.2.1.3 | KMAKEL_13825 | -
rxn08455_c0: fatty-acid-CoA ligase (octadecenoate transport via vectoral Co-A coupling) | ATP [cytosol] + CoA [cytosol] + H+ [extracellular space] + octadecenoate [extracellular space] → PPi [cytosol] + H+ [cytosol] + AMP [cytosol] + Octadecenoyl-CoA [cytosol] | several | 6.2.1.2, 6.2.1.3 | KMAKEL_13825 | -
rxn08456_c0: fatty-acid-CoA ligase (hexanoate transport via vectoral Co-A coupling) | ATP [cytosol] + CoA [cytosol] + H+ [extracellular space] + Hexanoate [extracellular space] → PPi [cytosol] + 2 H+ [cytosol] + AMP [cytosol] + Hexanoyl-CoA [cytosol] | several | 6.2.1.2, 6.2.1.3 | KMAKEL_13825 | -
rxn08457_c0: fatty-acid-CoA ligase (octanoate transport via vectoral Co-A coupling) | ATP [cytosol] + CoA [cytosol] + H+ [extracellular space] + octanoate [extracellular space] → PPi [cytosol] + 2 H+ [cytosol] + AMP [cytosol] + Octanoyl-CoA [cytosol] | several | 6.2.1.2, 6.2.1.3 | KMAKEL_13825 | -
rxn09444_c0: octanoyl-CoA ligase | ATP + CoA + octanoate → PPi + H+ + AMP + Octanoyl-CoA | cytosol | 6.2.1.2, 6.2.1.3 | KMAKEL_13825 | -
rxn09447_c0: fatty-acid--CoA ligase (octadecynoate) | ATP + CoA + octadecynoate → PPi + AMP + Octadecynoyl-CoA | cytosol | 6.2.1.2, 6.2.1.3 | KMAKEL_13825 | -
rxn09449_c0: acyl-coenzyme A ligase | ATP + CoA + ocdca → PPi + H+ + AMP + strcoa | cytosol | 6.2.1.2, 6.2.1.3 | KMAKEL_13825 | -
rxn09452_c0: acyl-coenzyme A ligase | ATP + CoA + ddca → PPi + H+ + AMP + Lauroyl-CoA | cytosol | 6.2.1.2, 6.2.1.3 | KMAKEL_13825 | -
rxn09453_c0: fatty-acid--CoA ligase (decanoate), peroxisomal | ATP + CoA + Decanoate → PPi + H+ + AMP + Decanoyl-CoA | cytosol | 6.2.1.2, 6.2.1.3 | KMAKEL_13825 | -
rxn10019_c0: fatty-acid--CoA ligase (Iso-C16:1) | ATP + CoA + Fatty acid (Iso-C16:1) ⇌ PPi + H+ + AMP + Iso-C16:1 CoA | cytosol | 6.2.1.2, 6.2.1.3 | KMAKEL_13825 | -
rxn10020_c0: fatty-acid--CoA ligase (anteiso-C17:1) | ATP + CoA + Fatty acid (Anteiso-C17:1) ⇌ PPi + H+ + AMP + Anteiso-C17:1 CoA | cytosol | 6.2.1.2, 6.2.1.3 | KMAKEL_13825 | -
rxn10021_c0: fatty-acid--CoA ligase (Iso-C17:1) | ATP + CoA + Fatty acid (Iso-C17:1) ⇌ PPi + H+ + AMP + Iso-C17:1 CoA | cytosol | 6.2.1.2, 6.2.1.3 | KMAKEL_13825 | -
rxn10404_c0: fatty-acid--CoA ligase (Iso-C14:0) | ATP + CoA + fa1 → PPi + AMP + Iso-C14:0 CoA | cytosol | 6.2.1.2, 6.2.1.3 | KMAKEL_13825 | -
rxn10405_c0: fatty-acid--CoA ligase (anteiso-C15:0) | ATP + CoA + fa4 → PPi + AMP + Anteiso-C15:0 CoA | cytosol | 6.2.1.2, 6.2.1.3 | KMAKEL_13825 | -
rxn10406_c0: fatty-acid--CoA ligase (Iso-C15:0) | ATP + CoA + fa3 → PPi + AMP + Iso-C15:0 CoA | cytosol | 6.2.1.2, 6.2.1.3 | KMAKEL_13825 | -
rxn10407_c0: fatty-acid--CoA ligase (Iso-C16:0) | ATP + CoA + fa6 → PPi + AMP + Iso-C16:0 CoA | cytosol | 6.2.1.2, 6.2.1.3 | KMAKEL_13825 | -
rxn10409_c0: fatty-acid--CoA ligase (Iso-C17:0) | ATP + CoA + fa11 → PPi + AMP + Iso-C17:0 CoA | cytosol | 6.2.1.2, 6.2.1.3 | KMAKEL_13825 | -
rxn12282_c0: acyl coa transferase (c18:1(c9)) | ATP + CoA + Oleate → PPi + H+ + AMP + cis-octadec-9-enoyl-coa | cytosol | 6.2.1.2, 6.2.1.3 | KMAKEL_13825 | -